Selenoamino acid metabolism in an organism or community that the file does not name
Subsystem of SRR9206338.asm1 (Gibbons-Lab/2021_microbiome_course_data), a genome-scale metabolic model of an organism or community that the file does not name. It holds 4 reactions and 3 genes.
The model file names no subsystems; reactions are grouped by the subsystem or pathway that their identifiers have in BiGG, VMH, KEGG or MetaCyc, so a group may be only a fragment of its pathway.

- H2O + Se-Adenosylselenohomocysteine → Adenosine + Selenohomocysteine in the cytosol. Se-Adenosylselenohomocysteine hydrolase (EC 3.3.1.1), encoded by k141_64_9. MetaNetX MNXR104302.
- H2O + Se-Adenosylselenohomocysteine ⇌ Adenosine + Selenohomocysteine in the cytosol. Se-Adenosylselenohomocysteine hydrolase (EC 3.3.1.1), encoded by k141_64_9. MetaNetX MNXR104302.
- O-Acetyl-L-serine + Selenide → Acetate + Selenocysteine in the cytosol. O3-Acetyl-L-serine acetate-lyase (adding hydrogen sulfide), cytosol (EC 2.5.1.47), encoded by k141_21_16. KEGG R03601; MetaNetX MNXR95414.
- NADPH + Selenocysteine → L-Alanine + NADP+ + Selenide in the cytosol. Selenocysteine lyase (nadph), encoded by k141_0_8. MetaNetX MNXR104313.